# Cardiolipin Biosynthesis CL(16:0/18:0/20:4(5Z,8Z,11Z,14Z)/18:0) (SMP0068584, PW069597)

Organism: Mus musculus
Category: Metabolite Pathway / Metabolic
Propagated by homology from SMP0027135

## Description
Cardiolipin (CL) is an important component of the inner mitochondrial membrane where it constitutes about 20% of the total lipid composition. It is essential for the optimal function of numerous enzymes that are involved in mitochondrial energy metabolism (Wikipedia). Cardiolipin biosynthesis occurs mainly in the mitochondria, but there also exists an alternative synthesis route for CDP-diacylglycerol that takes place in the endoplasmic reticulum. This second route may supplement this pathway. All membrane-localized enzymes are coloured dark green in the image. First, dihydroxyacetone phosphate (or glycerone phosphate) from glycolysis is used by the cytosolic enzyme glycerol-3-phosphate dehydrogenase [NAD(+)] to synthesize sn-glycerol 3-phosphate. Second, the mitochondrial outer membrane enzyme glycerol-3-phosphate acyltransferase esterifies an acyl-group to the sn-1 position of sn-glycerol 3-phosphate to form 1-acyl-sn-glycerol 3-phosphate (lysophosphatidic acid or LPA). Third, the enzyme 1-acyl-sn-glycerol-3-phosphate acyltransferase converts LPA into phosphatidic acid (PA or 1,2-diacyl-sn-glycerol 3-phosphate) by esterifying an acyl-group to the sn-2 position of the glycerol backbone. PA is then transferred to the inner mitochondrial membrane to continue cardiolipin synthesis. Fourth, magnesium-dependent phosphatidate cytidylyltransferase catalyzes the conversion of PA into CDP-diacylglycerol. Fifth, CDP-diacylglycerol--glycerol-3-phosphate 3-phosphatidyltransferase synthesizes phosphatidylglycerophosphate (PGP). Sixth, phosphatidylglycerophosphatase and protein-tyrosine phosphatase dephosphorylates PGP to form phosphatidylglycerol (PG). Last, cardiolipin synthase catalyzes the synthesis of cardiolipin by transferring a phosphatidyl group from a second CDP-diacylglycerol to PG. It requires a divalent metal cation cofactor.

## Reactions
1. NADH + Dihydroxyacetone phosphate + Hydrogen Ion => NAD + Glycerol 3-phosphate; catalyst: Glycerol-3-phosphate dehydrogenase [NAD(+)], cytoplasmic (Gpd1)
2. Palmityl-CoA + Glycerol 3-phosphate => Coenzyme A + LPA(16:0/0:0); catalyst: Glycerol-3-phosphate acyltransferase 1, mitochondrial (Gpam)
3. Stearoyl-CoA + LPA(16:0/0:0) => Coenzyme A + PA(16:0/18:0); catalyst: 1-acyl-sn-glycerol-3-phosphate acyltransferase epsilon (Agpat5)
4. Transport: PA(16:0/18:0) [Mitochondrial Outer Membrane] => PA(16:0/18:0) [Mitochondrial Inner Membrane]
5. Cytidine triphosphate + PA(16:0/18:0) => CDP-DG(16:0/18:0) + Pyrophosphate; catalyst: Phosphatidate cytidylyltransferase 2 (Cds2); EC 2.7.7.41
6. CDP-DG(16:0/18:0) + Glycerol 3-phosphate => Cytidine monophosphate + PGP(16:0/18:0); catalyst: CDP-diacylglycerol--glycerol-3-phosphate 3-phosphatidyltransferase, mitochondrial (Pgs1); EC 2.7.8.5
7. Water + PGP(16:0/18:0) => PG(16:0/18:0) + Phosphate; catalyst: Phosphatidylglycerophosphatase and protein-tyrosine phosphatase 1 (Ptpmt1)
8. CDP-DG(20:4(5Z,8Z,11Z,14Z)/18:0) + PG(16:0/18:0) => Cytidine monophosphate + CL(16:0/18:0/20:4(5Z,8Z,11Z,14Z)/18:0); catalyst: Cardiolipin synthase (CMP-forming) (Crls1)

## Linked pathways
Glycolysis via Dihydroxyacetone phosphate

## Proteins
Glycerol-3-phosphate acyltransferase 1, mitochondrial (Gpam, Q61586); Phosphatidylglycerophosphatase and protein-tyrosine phosphatase 1 (Ptpmt1, Q66GT5); CDP-diacylglycerol--glycerol-3-phosphate 3-phosphatidyltransferase, mitochondrial (Pgs1, Q8BHF7); Phosphatidate cytidylyltransferase 2 (Cds2, Q99L43); 1-acyl-sn-glycerol-3-phosphate acyltransferase epsilon (Agpat5, Q9D1E8); Cardiolipin synthase (CMP-forming) (Crls1, Q80ZM8); Glycerol-3-phosphate dehydrogenase [NAD(+)], cytoplasmic (Gpd1, P13707)

## Metabolites
CDP-DG(16:0/18:0); CDP-DG(20:4(5Z,8Z,11Z,14Z)/18:0); CL(16:0/18:0/20:4(5Z,8Z,11Z,14Z)/18:0); Coenzyme A; Cytidine monophosphate; Cytidine triphosphate; Dihydroxyacetone phosphate; Glycerol 3-phosphate; Hydrogen Ion; LPA(16:0/0:0); NAD; NADH; PA(16:0/18:0); PG(16:0/18:0); PGP(16:0/18:0); Palmityl-CoA; Phosphate; Pyrophosphate; Stearoyl-CoA; Water

## References
PMID 22409430